Type II diabetes mellitus - Canis lupus dingo (dingo)
KEGG pathway clud04930
Organism: Canis lupus dingo (dingo) (Eukaryotes > Animals > Mammals > Carnivora)
Projected from a reference pathway through KEGG orthologs, so not all of it need apply to this organism.
Class: Human Diseases > Endocrine and metabolic disease

Insulin resistance is strongly associated with type II diabetes. "Diabetogenic" factors including FFA, TNFalpha and cellular stress induce insulin resistance through inhibition of IRS1 functions. Serine/threonine phosphorylation, interaction with SOCS, regulation of the expression, modification of the cellular localization, and degradation represent the molecular mechanisms stimulated by them. Various kinases (ERK, JNK, IKKbeta, PKCzeta, PKCtheta and mTOR) are involved in this process. The development of type II diabetes requires impaired beta-cell function. Chronic hyperglycemia has been shown to induce multiple defects in beta-cells. Hyperglycemia has been proposed to lead to large amounts of reactive oxygen species (ROS) in beta-cells, with subsequent damage to cellular components including PDX-1. Loss of PDX-1, a critical regulator of insulin promoter activity, has also been proposed as an important mechanism leading to beta-cell dysfunction. Although there is little doubt as to the importance of genetic factors in type II diabetes, genetic analysis is difficult due to complex interaction among multiple susceptibility genes and between genetic and environmental factors. Genetic studies have therefore given very diverse results. Kir6.2 and IRS are two of the candidate genes. It is known that Kir6.2 and IRS play central roles in insulin secretion and insulin signal transmission, respectively.

[Interactions and regulation (reference wiring, genes placed by orthology)]
* Key: -> activation, -| inhibition, => induced expression, =| repressed expression, --- binding, -+- dissociation, ..> indirect effect, -/- lost interaction, ... state change.
* ADIPOQ ..> SLC2A4
* INS -> INSR
* INSR -> IRS1; IRS1/IRS2/IRS4
* INSR ..> MAPK3/MAPK1/112669083 [ERK]
* IRS1/IRS2/IRS4 -> PIK3CD group (PIK3CD, PIK3CB, PIK3CA, PIK3R3, PIK3R1, PIK3R2)
* PIK3CD group ..> SLC2A4; MTOR; PRKCZ
* PRKCZ -| IRS1/IRS2/IRS4 (phosphorylation)
* MTOR -| IRS1/IRS2/IRS4 (phosphorylation)
* IRS1 -> PIK3CD group
* MAPK3/MAPK1/112669083 [ERK] ..> IRS1/IRS2/IRS4
* TNF ..> IKBKB; MAPK10/MAPK9/MAPK8; MTOR
* MAPK10/MAPK9/MAPK8 -| IRS1/IRS2/IRS4 (phosphorylation)
* MAPK10/MAPK9/MAPK8 is linked to Fatty acid (relation type not given)
* IKBKB -| IRS1/IRS2/IRS4 (phosphorylation)
* IKBKB is linked to Fatty acid (relation type not given)
* SOCS1 group (SOCS1, SOCS2, SOCS3, SOCS4, 125754135 [SOCS2]) -| IRS1/IRS2/IRS4; INSR
* PRKCE/PRKCD -| IRS1/IRS2/IRS4 (phosphorylation)
* PRKCE/PRKCD is linked to D-Glucose (relation type not given)
* PDX1 => INS
* ABCC8 is linked to ATP (relation type not given)
* ABCC8 ..> CACNA1A group (CACNA1A, CACNA1B, CACNA1C, CACNA1D, CACNA1E, CACNA1G)
* CACNA1A group is linked to INS via Calcium cation
* KCNJ11 is linked to ATP and Potassium cation (relation type not given)
* KCNJ11 ..> CACNA1A group
* MAFA => INS
* SLC2A2 is linked to D-Glucose (relation type not given)
* HK3 group (HK3, HKDC1, HK1, HK2, GCK) is linked to D-Glucose (relation type not given)
* HK3 group ..> PKM/PKLR
* PKM/PKLR is linked to Pyruvate (relation type not given)

[Genes]
* HK3 (112651170): hexokinase-3 isoform X2 [K00844; EC 2.7.1.1]
* HKDC1 (112651623): hexokinase HKDC1 [K00844; EC 2.7.1.1]
* HK1 (112651928): hexokinase-1 isoform X2 [K00844; EC 2.7.1.1]
* HK2 (112664264): hexokinase-2 [K00844; EC 2.7.1.1]
* PKM (112675646): pyruvate kinase PKM isoform X2 [K00873; EC 2.7.1.40]
* PIK3CD (112646871): phosphatidylinositol 4,5-bisphosphate 3-kinase catalytic subunit delta isoform isoform X5 [K00922; EC 2.7.1.153]
* PIK3CB (112661215): phosphatidylinositol 4,5-bisphosphate 3-kinase catalytic subunit beta isoform [K00922; EC 2.7.1.153]
* PIK3CA (112662621): phosphatidylinositol 4,5-bisphosphate 3-kinase catalytic subunit alpha isoform [K00922; EC 2.7.1.153]
* PIK3R3 (112642563): phosphatidylinositol 3-kinase regulatory subunit gamma isoform X1 [K02649]
* PIK3R1 (112660199): phosphatidylinositol 3-kinase regulatory subunit alpha isoform X1 [K02649]
* PIK3R2 (112666735): phosphatidylinositol 3-kinase regulatory subunit beta [K02649]
* TNF (112641287): tumor necrosis factor [K03156]
* CACNA1A (112666862): voltage-dependent P/Q-type calcium channel subunit alpha-1A [K04344]
* MAPK3 (112640050): mitogen-activated protein kinase 3 isoform X1 [K04371; EC 2.7.11.24]
* 112669083: mitogen-activated protein kinase 3-like [K04371; EC 2.7.11.24]
* MAPK1 (112677029): mitogen-activated protein kinase 1 [K04371; EC 2.7.11.24]
* MAPK10 (112645941): mitogen-activated protein kinase 10 isoform X1 [K04440; EC 2.7.11.24]
* MAPK9 (112659577): mitogen-activated protein kinase 9 isoform X1 [K04440; EC 2.7.11.24]
* MAPK8 (112671968): mitogen-activated protein kinase 8 isoform X3 [K04440; EC 2.7.11.24]
* INS (112663225): insulin [K04526]
* INSR (112666443): insulin receptor isoform X1 [K04527; EC 2.7.10.1]
* SOCS1 (112640373): suppressor of cytokine signaling 1 [K04694]
* SOCS2 (112654340): suppressor of cytokine signaling 2 [K04695]
* 125754135: LOW QUALITY PROTEIN: suppressor of cytokine signaling 2-like [K04695]
* SOCS3 (112672873): suppressor of cytokine signaling 3 [K04696]
* SOCS4 (112656872): suppressor of cytokine signaling 4 [K04697]
* CACNA1B (112677513): voltage-dependent N-type calcium channel subunit alpha-1B isoform X4 [K04849]
* CACNA1C (112668971): voltage-dependent L-type calcium channel subunit alpha-1C isoform X3 [K04850]
* CACNA1D (112665919): voltage-dependent L-type calcium channel subunit alpha-1D isoform X1 [K04851]
* CACNA1E (112648457): voltage-dependent R-type calcium channel subunit alpha-1E isoform X1 [K04852]
* CACNA1G (112655056): voltage-dependent T-type calcium channel subunit alpha-1G isoform X1 [K04854]
* KCNJ11 (112667697): ATP-sensitive inward rectifier potassium channel 11 [K05004]
* ABCC8 (112667698): ATP-binding cassette subfamily C (CFTR/MRP) member 8 [K05032]
* PRKCD (112665911): protein kinase C delta type isoform X3 [K06068; EC 2.7.11.13]
* IRS2 (112655863): insulin receptor substrate 2 isoform X2 [K07187]
* SLC2A4 (112647488): solute carrier family 2, facilitated glucose transporter member 4 isoform X1 [K07191]
* MTOR (112678102): serine/threonine-protein kinase mTOR [K07203; EC 2.7.11.1]
* IKBKB (112656000): inhibitor of nuclear factor kappa-B kinase subunit beta isoform X2 [K07209; EC 2.7.11.10]
* ADIPOQ (112662739): adiponectin isoform X1 [K07296]
* SLC2A2 (112645960): solute carrier family 2, facilitated glucose transporter member 2 isoform X1 [K07593]
* PDX1 (112670098): pancreas/duodenum homeobox protein 1 [K07594]
* MAFA (118353930): transcription factor MafA [K07595]
* PKLR (112648931): pyruvate kinase PKLR isoform X2 [K12406; EC 2.7.1.40]
* GCK (112650698): hexokinase-4 isoform X1 [K12407; EC 2.7.1.2]
* IRS1 (112669817): insulin receptor substrate 1 [K16172]
* IRS4 (112649305): insulin receptor substrate 4 [K17446]
* PRKCE (112671518): protein kinase C epsilon type isoform X1 [K18050; EC 2.7.11.13]
* PRKCZ (112646980): protein kinase C zeta type isoform X1 [K18952; EC 2.7.11.13]
